Valine, leucine, and isoleucine metabolism in Eubacterium yurii subsp margaretiae ATCC 43715
Subsystem of EMBL GEMs Eubacterium yurii subsp margaretiae ATCC 43715, a genome-scale metabolic model of Eubacterium yurii subsp margaretiae ATCC 43715. It holds 15 reactions and 12 genes.
The model file names no subsystems; reactions are grouped by the subsystem or pathway that their identifiers have in BiGG, VMH, KEGG or MetaCyc, so a group may be only a fragment of its pathway.

1. Acetolactate synthase, EC 2.2.1.6
   H+ + 2 Pyruvate -> (S)-2-Acetolactate + CO2  (cytosol)
   Genes: WP_005364632.1 or WP_005365531.1 or (WP_005364632.1 and WP_005364634.1)

2. Ketol-acid reductoisomerase (2,3-dihydroxy-3-methylbutanoate), EC 1.1.1.86
   (R)-2,3-Dihydroxy-3-methylbutanoate + NADP+ <-> (S)-2-Acetolactate + H+ + NADPH  (cytosol)
   Genes: WP_005364636.1

3. Dihydroxy-acid dehydratase (2,3-dihydroxy-3-methylbutanoate), EC 4.2.1.9
   (R)-2,3-Dihydroxy-3-methylbutanoate -> 3-Methyl-2-oxobutanoate + H2O  (cytosol)
   Genes: WP_005367986.1

4. 2-isopropylmalate synthase, EC 2.3.3.13
   3-Methyl-2-oxobutanoate + Acetyl-CoA + H2O -> 3-Carboxy-3-hydroxy-4-methylpentanoate + CoA + H+  (cytosol)
   Genes: WP_040444987.1

5. 2-isopropylmalate hydratase, EC 4.2.1.33
   2-Isopropylmaleate + H2O <-> 3-Carboxy-3-hydroxy-4-methylpentanoate  (cytosol)
   Genes: WP_005364630.1 and WP_040444990.1

6. Valine transaminase, EC 2.6.1.6
   2-Oxoglutarate + L-Valine <-> 3-Methyl-2-oxobutanoate + L-Glutamate  (cytosol)
   Genes: WP_005366084.1

7. Isoleucine transaminase, EC 2.6.1.42
   2-Oxoglutarate + L-Isoleucine <-> (S)-3-Methyl-2-oxopentanoate + L-Glutamate  (cytosol)
   Genes: WP_005366084.1

8. Leucine transaminase, EC 2.6.1.67
   2-Oxoglutarate + L-Leucine <-> 4-Methyl-2-oxopentanoate + L-Glutamate  (cytosol)
   Genes: WP_005366084.1

9. 3-isopropylmalate dehydrogenase, EC 1.1.1.85
   3-Carboxy-2-hydroxy-4-methylpentanoate + NAD+ -> 3-Carboxy-4-methyl-2-oxopentanoate + H+ + NADH  (cytosol)
   Genes: WP_005364629.1 or WP_005365120.1

10. 2-Oxo-4-methyl-3-carboxypentanoate decarboxylation, EC 1.1.1.85
   3-Carboxy-4-methyl-2-oxopentanoate + H+ -> 4-Methyl-2-oxopentanoate + CO2  (cytosol)
   Genes: WP_005364629.1 (can also be spontaneous)

11. 3-isopropylmalate dehydratase, EC 4.2.1.33
   3-Carboxy-2-hydroxy-4-methylpentanoate <-> 2-Isopropylmaleate + H2O  (cytosol)
   Genes: WP_005364630.1 and WP_040444990.1

12. L-threonine deaminase, EC 4.3.1.19
   L-Threonine -> 2-Oxobutanoate + Ammonium  (cytosol)
   Genes: WP_005365414.1

13. 2-aceto-2-hydroxybutanoate synthase, EC 2.2.1.6
   2-Oxobutanoate + H+ + Pyruvate -> (S)-2-Aceto-2-hydroxybutanoate + CO2  (cytosol)
   Genes: (WP_005364632.1 and WP_005364634.1) or (WP_005364634.1 and WP_005365531.1)

14. Ketol-acid reductoisomerase (2-Acetolactate), EC 1.1.1.86
   (S)-2-Aceto-2-hydroxybutanoate + H+ + NADPH <-> (R)-2,3-Dihydroxy-3-methylpentanoate + NADP+  (cytosol)
   Genes: WP_005364636.1

15. Dihydroxy-acid dehydratase (2,3-dihydroxy-3-methylpentanoate), EC 4.2.1.9
   (R)-2,3-Dihydroxy-3-methylpentanoate -> (S)-3-Methyl-2-oxopentanoate + H2O  (cytosol)
   Genes: WP_005367986.1